Cardiolipin Biosynthesis CL(i-13:0/15:0/21:0/23:0) (SMP0311885)

Organism: Mus musculus
Category: Metabolite Pathway / Metabolic

Summary
Cardiolipin (CL) is an important component of the inner mitochondrial membrane where it constitutes about 20% of the total lipid composition. It is essential for the optimal function of numerous enzymes that are involved in mitochondrial energy metabolism (Wikipedia). Cardiolipin biosynthesis occurs mainly in the mitochondria, but there also exists an alternative synthesis route for CDP-diacylglycerol that takes place in the endoplasmic reticulum. This second route may supplement this pathway. All membrane-localized enzymes are coloured dark green in the image. First, dihydroxyacetone phosphate (or glycerone phosphate) from glycolysis is used by the cytosolic enzyme glycerol-3-phosphate dehydrogenase [NAD(+)] to synthesize sn-glycerol 3-phosphate. Second, the mitochondrial outer membrane enzyme glycerol-3-phosphate acyltransferase esterifies an acyl-group to the sn-1 position of sn-glycerol 3-phosphate to form 1-acyl-sn-glycerol 3-phosphate (lysophosphatidic acid or LPA). Third, the enzyme 1-acyl-sn-glycerol-3-phosphate acyltransferase converts LPA into phosphatidic acid (PA or 1,2-diacyl-sn-glycerol 3-phosphate) by esterifying an acyl-group to the sn-2 position of the glycerol backbone. PA is then transferred to the inner mitochondrial membrane to continue cardiolipin synthesis. Fourth, magnesium-dependent phosphatidate cytidylyltransferase catalyzes the conversion of PA into CDP-diacylglycerol. Fifth, CDP-diacylglycerol--glycerol-3-phosphate 3-phosphatidyltransferase synthesizes phosphatidylglycerophosphate (PGP). Sixth, phosphatidylglycerophosphatase and protein-tyrosine phosphatase dephosphorylates PGP to form phosphatidylglycerol (PG). Last, cardiolipin synthase catalyzes the synthesis of cardiolipin by transferring a phosphatidyl group from a second CDP-diacylglycerol to PG. It requires a divalent metal cation cofactor.

Proteins
Glycerol-3-phosphate dehydrogenase [NAD(+)], cytoplasmic (Gpd1, P13707); Glycerol-3-phosphate dehydrogenase [NAD(+)], cytoplasmic (Gpd1, Q5DTS5); 1-Acyl-sn-glycerol-3-phosphate acyltransferase epsilon (Agpat5, Q9D1E8); 1-acyl-sn-glycerol-3-phosphate acyltransferase epsilon (Agpat5, Q8CGN6); Phosphatidate cytidylyltransferase 2 (Cds2, Q99L43); Phosphatidate cytidylyltransferase 2 (Cds2, Q6NSU1); CDP-diacylglycerol--glycerol-3-phosphate 3-phosphatidyltransferase, mitochondrial (Pgs1, Q8BHF7); CDP-diacylglycerol--glycerol-3-phosphate 3-phosphatidyltransferase, mitochondrial (Pgs1, Q8R4R7); Phosphatidylglycerophosphatase and protein-tyrosine phosphatase 1 (Ptpmt1, Q66GT5); Phosphatidylglycerophosphatase and protein-tyrosine phosphatase 1 (Ptpmt1, Q9D622); Glycerol-3-phosphate acyltransferase; Cardiolipin synthase

Genes in the diagram
Gpam, Crls1

Metabolites
Coenzyme A; Cytidine monophosphate; Cytidine triphosphate; Dihydroxyacetone phosphate; Glycerol 3-phosphate; Hydrogen Ion; Isotridecanoyl-CoA; LysoPA(i-13:0/0:0); NAD; NADH; Pentadecanoyl-CoA; PG(16:0/16:0); Phosphate; Pyrophosphate; Water

Reactions among these elements
1. Dihydroxyacetone phosphate + NADH => Glycerol 3-phosphate + NAD; enzyme: Glycerol-3-phosphate dehydrogenase [NAD(+)], cytoplasmic (Gpd1)
2. Isotridecanoyl-CoA + Glycerol 3-phosphate => Coenzyme A + LysoPA(i-13:0/0:0); enzyme: Glycerol-3-phosphate acyltransferase

References
PMID 3027100, PMID 3755721, PMID 3015943, PMID 1721057, PMID 16682971, PMID 16141072